AGORA2 Salmonella bongori NCTC 12419: Cell wall biosynthesis
Organism: Salmonella bongori NCTC 12419
33 reactions and 19 genes.

- Acetyl-CoA + D-Glucosamine 1-phosphate => N-Acetyl-D-glucosamine 1-phosphate + CoA + H+ in the cytosol. glucosamine-1-phosphate N-acetyltransferase (EC 2.3.1.157), encoded by glmU and glmU.
- ATP + Ammonium + Undecaprenyl-diphospho-N-acetylmuramoyl-(N-acetylglucosamine)-L-alanyl-D-glutamyl-L-lysyl-D-alanyl-D-alanine => ADP + H+ + phosphate + Undecaprenyl-diphospho-N-acetylmuramoyl-(N-acetylglucosamine)-L-alanyl-D-glutaminyl-L-lysyl-D-alanyl-D-alanine in the cytosol. glutamine synthetase (uaaAgld) (EC 6.3.1.2), encoded by glnA.
- Glycerol 3-phosphate + fa6coa,Iso-C16:0 CoA Isohexadecanoyl-CoA <=> 1-hexadecanoyl-sn-glycerol 3-phosphate + CoA in the cytosol. Hexadecanoyl(palmitoyl)-glycerol-3-phosphate O-acyltransferase, encoded by plsB or (plsX and plsY).
- D-Glucosamine 1-phosphate <=> D-Glucosamine 6-phosphate in the cytosol. phosphoglucosamine mutase (EC 5.4.2.10), encoded by glmM.
- Glycerol 3-phosphate + Stearoyl-CoA (n-C18:0CoA) => 1-octadecanoyl-sn-glycerol 3-phosphate + CoA in the cytosol. Stearoyl-glycerol-3-phosphate O-acyltransferase, encoded by plsB or (plsY and plsX).
- Glycerol 3-phosphate + Tetradecanoyl-CoA (n-C14:0CoA) <=> 1-tetradecanoyl-sn-glycerol 3-phosphate + CoA in the cytosol. Tetradecanoyl-CoA(myristoyl)-glycerol-3-phosphate O-acyltransferase, encoded by plsB or (plsY and plsX).
- dTDP-4-dehydro-6-deoxy-alpha-D-glucose(2-) + L-glutamate => 2-Oxoglutarate + dTDP-4-amino-4,6-dideoxy-D-galactose in the cytosol. dTDP-4-amino-4,6-dideoxy-D-glucose transaminase (EC 2.6.1.59), encoded by rffA.
- Acetyl-CoA + dTDP-4-amino-4,6-dideoxy-D-galactose => CoA + dTDP-4-acetamido-4,6-dideoxy-D-galactose + H+ in the cytosol. dTDP-4-amino-4,6-dideoxy-D-glucose acetyltransferase (EC 2.3.1.210), encoded by rffC.
- dTDP-4-dehydro-6-deoxy-alpha-D-glucose(2-) => dTDP-4-dehydro-6-deoxy-L-mannose(2-) in the cytosol. DTDP-4-Dehydrorhamnose 3, 5-Epimerase (EC 5.1.3.13), no gene assigned.
- Myristoyllipoteichoic acid (n=24), linked, unsubstituted + 24 UDP-N-acetyl-alpha-D-glucosamine(2-) <=> 24 H+ + Myristoyllipoteichoic acid (n=24), linked, N-acetyl-D-glucosamine + 24 UDP in the cytosol. myristoyl-lipoteichoic acid synthesis (n=24), linked, N-acetylglucosamine substituted (EC 2.7.8.-), encoded by wecA.
- Palmitoyllipoteichoic acid (n=24), linked, unsubstituted + 24 UDP-N-acetyl-alpha-D-glucosamine(2-) <=> 24 H+ + Palmitoyllipoteichoic acid (n=24), linked, N-acetyl-D-glucosamine + 24 UDP in the cytosol. palmitoyl-lipoteichoic acid synthesis (n=24), linked, N-acetylglucosamine substituted (EC 2.7.8.-), encoded by wecA.
- Stearoyllipoteichoic acid (n=24), linked, unsubstituted + 24 UDP-N-acetyl-alpha-D-glucosamine(2-) <=> 24 H+ + Stearoyllipoteichoic acid (n=24), linked, N-acetyl-D-glucosamine + 24 UDP in the cytosol. stearoyl-lipoteichoic acid synthesis (n=24), linked, N-acetylglucosamine substituted (EC 2.7.8.-), encoded by wecA.
- Anteisopentadecanoyllipoteichoic acid (n=24), linked, unsubstituted + 24 UDP-N-acetyl-alpha-D-glucosamine(2-) <=> Anteisopentadecanoyllipoteichoic acid (n=24), linked, N-acetyl-D-glucosamine + 24 H+ + 24 UDP in the cytosol. anteisopentadecanoyl-lipoteichoic acid synthesis (n=24), linked, N-acetylglucosamine substituted (EC 2.7.8.-), encoded by wecA.
- Anteisoheptadecanoyllipoteichoic acid (n=24), linked, unsubstituted + 24 UDP-N-acetyl-alpha-D-glucosamine(2-) <=> Anteisoheptadecanoyllipoteichoic acid (n=24), linked, N-acetyl-D-glucosamine + 24 H+ + 24 UDP in the cytosol. anteisoheptadecanoyl-lipoteichoic acid synthesis (n=24), linked, N-acetylglucosamine substituted (EC 2.7.8.-), encoded by wecA.
- Isotetradecanoyllipoteichoic acid (n=24), linked, unsubstituted + 24 UDP-N-acetyl-alpha-D-glucosamine(2-) <=> 24 H+ + Isotetradecanoyllipoteichoic acid (n=24), linked, N-acetyl-D-glucosamine + 24 UDP in the cytosol. isotetradecanoyl-lipoteichoic acid synthesis (n=24), linked, N-acetylglucosamine substituted (EC 2.7.8.-), encoded by wecA.
- Isopentadecanoyllipoteichoic acid (n=24), linked, unsubstituted + 24 UDP-N-acetyl-alpha-D-glucosamine(2-) <=> 24 H+ + Isopentadecanoyllipoteichoic acid (n=24), linked, N-acetyl-D-glucosamine + 24 UDP in the cytosol. isopentadecanoyl-lipoteichoic acid synthesis (n=24), linked, N-acetylglucosamine substituted (EC 2.7.8.-), encoded by wecA.
- Isohexadecanoyllipoteichoic acid (n=24), linked, unsubstituted + 24 UDP-N-acetyl-alpha-D-glucosamine(2-) <=> 24 H+ + Isohexadecanoyllipoteichoic acid (n=24), linked, N-acetyl-D-glucosamine + 24 UDP in the cytosol. isohexadecanoyl-lipoteichoic acid synthesis (n=24), linked, N-acetylglucosamine substituted (EC 2.7.8.-), encoded by wecA.
- Isoheptadecanoyllipoteichoic acid (n=24), linked, unsubstituted + 24 UDP-N-acetyl-alpha-D-glucosamine(2-) <=> 24 H+ + Isoheptadecanoyllipoteichoic acid (n=24), linked, N-acetyl-D-glucosamine + 24 UDP in the cytosol. isoheptadecanoyl-lipoteichoic acid synthesis (n=24), linked, N-acetylglucosamine substituted (EC 2.7.8.-), encoded by wecA.
- H+ + NADPH + UDP-N-acetyl-3-O-(1-carboxyvinyl)-D-glucosamine => NADP+ + UDP-N-acetylmuramate in the cytosol. UDP-N-acetylenolpyruvoylglucosamine reductase (EC 1.1.1.158), encoded by murB.
- L-alanine + ATP + UDP-N-acetylmuramate => ADP + H+ + phosphate + UDP-N-acetylmuramoyl-L-alanine in the cytosol. UDP-N-acetylmuramoyl-L-alanine synthetase (EC 6.3.2.8), encoded by murC.
- ATP + D-Glutamate + UDP-N-acetylmuramoyl-L-alanine => ADP + H+ + phosphate + UDP-N-acetylmuramoyl-L-alanyl-D-glutamate in the cytosol. UDP-N-acetylmuramoyl-L-alanyl-D-glutamate synthetase (EC 6.3.2.9), encoded by murD.
- meso-2,6-Diaminoheptanedioate + ATP + UDP-N-acetylmuramoyl-L-alanyl-D-glutamate => ADP + H+ + phosphate + UDP-N-acetylmuramoyl-L-alanyl-D-gamma-glutamyl-meso-2,6-diaminopimelate in the cytosol. UDP-N-acetylmuramoyl-L-alanyl-D-glutamyl-meso-2,6-diaminopimelate synthetase (EC 6.3.2.13), encoded by murE.
- D-Alanyl-D-alanine + ATP + UDP-N-acetylmuramoyl-L-alanyl-D-gamma-glutamyl-meso-2,6-diaminopimelate => ADP + H+ + phosphate + UDP-N-acetylmuramoyl-L-alanyl-D-glutamyl-meso-2,6-diaminopimeloyl-D-alanyl-D-alanine in the cytosol. UDP-N-acetylmuramoyl-L-alanyl-D-glutamyl-meso-2,6-diaminopimeloyl-D-alanyl-D-alanine synthetase (EC 6.3.2.15), no gene assigned.
- Undecaprenyl phosphate + UDP-N-acetylmuramoyl-L-alanyl-D-glutamyl-meso-2,6-diaminopimeloyl-D-alanyl-D-alanine => Undecaprenyl-diphospho-N-acetylmuramoyl-L-alanyl-D-glutamyl-meso-2,6-diaminopimeloyl-D-alanyl-D-alanine + UMP in the cytosol. phospho-N-acetylmuramoyl-pentapeptide-transferase (meso-2,6-diaminopimelate) (EC 2.7.8.13), encoded by mraY.
- UDP-N-acetyl-alpha-D-glucosamine(2-) + Undecaprenyl-diphospho-N-acetylmuramoyl-L-alanyl-D-glutamyl-meso-2,6-diaminopimeloyl-D-alanyl-D-alanine => H+ + Undecaprenyl-diphospho-N-acetylmuramoyl-(N-acetylglucosamine)-L-ala-D-glu-meso-2,6-diaminopimeloyl-D-ala-D-ala + UDP in the cytosol. UDP-N-acetylglucosamine-N-acetylmuramyl-(pentapeptide)pyrophosphoryl-undecaprenol N-acetylglucosamine transferase (EC 2.4.1.227), encoded by murG.
- ATP + Ammonium + Undecaprenyl-diphospho-N-acetylmuramoyl-(N-acetylglucosamine)-L-ala-D-glu-meso-2,6-diaminopimeloyl-D-ala-D-ala => ADP + H+ + phosphate + Undecaprenyl-diphospho-N-acetylmuramoyl-(N-acetylglucosamine)-L-alanyl-D-glutaminyl-meso-2,6-diaminopimeloyl-D-alanyl-D-alanine in the cytosol. glutamine synthetase (uaagmda) (EC 6.3.1.2), encoded by glnA.
- Peptidoglycan polymer (n-1 subunits) + H+ + Undecaprenyl-diphospho-N-acetylmuramoyl-(N-acetylglucosamine)-L-ala-D-glu-meso-2,6-diaminopimeloyl-D-ala-D-ala => Peptidoglycan polymer (n subunits) + CO2 + Undecaprenyl diphosphate in the cytosol. Peptidoglycan subunit synthesis, encoded by mrcA or mrcB.
- H2O + Undecaprenyl diphosphate => H+ + phosphate + Undecaprenyl phosphate in the cytosol. undecaprenyl-diphosphatase (EC 3.6.1.27), encoded by bacA.
- UDP-N-acetyl-alpha-D-glucosamine(2-) + Undecaprenyl phosphate => UMP + Undecaprenyl diphospho N-acetyl-glucosamine in the cytosol. UDP-N-acetylglucosamine:undecaprenylphosphate N-acetylglucosamine -1-phosphate transferase (EC 2.7.8.33), encoded by wecA.
- UDP-N-acetylmuramoyl-L-alanyl-gamma-D-glutamyl-L-lysyl-D-alanyl-D-alanine + Undecaprenyl phosphate => Undecaprenyl-diphospho-N-acetylmuramoyl-L-alanyl-gamma-D-glutamyl-L-lysyl-D-alanyl-D-alanine + UMP in the cytosol. phospho-N-acetylmuramoyl-pentapeptide-transferase (gamma-glutamate) (EC 2.7.8.13), encoded by mraY.
- Undecaprenyl-diphospho-N-acetylmuramoyl-L-alanyl-gamma-D-glutamyl-L-lysyl-D-alanyl-D-alanine + UDP-N-acetyl-alpha-D-glucosamine(2-) => H+ + Undecaprenyl-diphospho-N-acetylmuramoyl-(N-acetylglucosamine)-L-alanyl-gamma-D-glutamyl-L-lysyl-D-alanyl-D-alanine + UDP in the cytosol. UDP-N-acetylglucosamine-N-acetylmuramyl-(pentapeptide)pyrophosphoryl-undecaprenol N-acetylglucosamine transferase (EC 2.4.1.227), encoded by murG.
- ATP + Ammonium + Undecaprenyl-diphospho-N-acetylmuramoyl-(N-acetylglucosamine)-L-alanyl-gamma-D-glutamyl-L-lysyl-D-alanyl-D-alanine => ADP + H+ + phosphate + Undecaprenyl-diphospho-N-acetylmuramoyl-(N-acetylglucosamine)-L-alanyl-D-isoglutaminyl-L-lysyl-D-alanyl-D-alanine in the cytosol. glutamine synthetase (uaaGgla) (EC 6.3.1.2), encoded by glnA.
- Farnesyl diphosphate + 8 Isopentenyl diphosphate => 8 Diphosphate + Undecaprenyl diphosphate in the cytosol. Undecaprenyl diphosphate synthase (EC 2.5.1.31), encoded by ispU.